A KEGG organism pathway
Organism: Escherichia coli DH1 (Prokaryotes > Bacteria > Enterobacteria > Escherichia)
Derived from the reference map by orthology, which does not show that the pathway is active here.

[Reaction sequence 1]
1) Malonyl-[acyl-carrier protein] => Malonyl-[acp] methyl ester. S-Adenosyl-L-methionine + Malonyl-[acyl-carrier protein] <=> S-Adenosyl-L-homocysteine + Malonyl-[acp] methyl ester (R09543, EC 2.1.1.197). Catalysed by malonyl-CoA O-methyltransferase: bioC (ECDH1ME8569_0730).
2) Malonyl-[acp] methyl ester => 3-Ketoglutaryl-[acp] methyl ester. Malonyl-[acp] methyl ester + Malonyl-[acyl-carrier protein] <=> 3-Ketoglutaryl-[acp] methyl ester + CO2 + Acyl-carrier protein (R10115, EC 2.3.1.179, 2.3.1.41). Catalysed by 3-oxoacyl-[acyl-carrier-protein] synthase I: fabB (ECDH1ME8569_2261); 3-oxoacyl-[acyl-carrier-protein] synthase II: fabF (ECDH1ME8569_1030).
3) 3-Ketoglutaryl-[acp] methyl ester => 3-Hydroxyglutaryl-[acp] methyl ester. 3-Ketoglutaryl-[acp] methyl ester + NADPH + H+ <=> 3-Hydroxyglutaryl-[acp] methyl ester + NADP+ (R10116, EC 1.1.1.100). Catalysed by 3-oxoacyl-[acyl-carrier protein] reductase: fabG (ECDH1ME8569_1028).
4) 3-Hydroxyglutaryl-[acp] methyl ester => Enoylglutaryl-[acp] methyl ester. 3-Hydroxyglutaryl-[acp] methyl ester <=> Enoylglutaryl-[acp] methyl ester + H2O (R10117, EC 4.2.1.59). Catalysed by 3-hydroxyacyl-[acyl-carrier-protein] dehydratase: fabZ (ECDH1ME8569_0173).
5) Enoylglutaryl-[acp] methyl ester => Glutaryl-[acp] methyl ester. Enoylglutaryl-[acp] methyl ester + NADPH + H+ <=> Glutaryl-[acp] methyl ester + NADP+ (R10118, EC 1.3.1.10). Catalysed by enoyl-[acyl-carrier protein] reductase I: fabI (ECDH1ME8569_1230).
6) Glutaryl-[acp] methyl ester => 3-Ketopimeloyl-[acp] methyl ester. Glutaryl-[acp] methyl ester + Malonyl-[acyl-carrier protein] <=> 3-Ketopimeloyl-[acp] methyl ester + CO2 + Acyl-carrier protein (R10119, EC 2.3.1.179, 2.3.1.41). Catalysed by 3-oxoacyl-[acyl-carrier-protein] synthase I: fabB; 3-oxoacyl-[acyl-carrier-protein] synthase II: fabF.
7) 3-Ketopimeloyl-[acp] methyl ester => 3-Hydroxypimeloyl-[acp] methyl ester. 3-Ketopimeloyl-[acp] methyl ester + NADPH + H+ <=> 3-Hydroxypimeloyl-[acp] methyl ester + NADP+ (R10120, EC 1.1.1.100). Catalysed by 3-oxoacyl-[acyl-carrier protein] reductase: fabG.
8) 3-Hydroxypimeloyl-[acp] methyl ester => Enoylpimeloyl-[acp] methyl ester. 3-Hydroxypimeloyl-[acp] methyl ester <=> Enoylpimeloyl-[acp] methyl ester + H2O (R10121, EC 4.2.1.59). Catalysed by 3-hydroxyacyl-[acyl-carrier-protein] dehydratase: fabZ.
9) Enoylpimeloyl-[acp] methyl ester => Pimeloyl-[acyl-carrier protein] methyl ester. Enoylpimeloyl-[acp] methyl ester + NADPH + H+ <=> Pimeloyl-[acyl-carrier protein] methyl ester + NADP+ (R10122, EC 1.3.1.10). Catalysed by enoyl-[acyl-carrier protein] reductase I: fabI.
10) Pimeloyl-[acyl-carrier protein] methyl ester => Pimeloyl-[acyl-carrier protein]. Pimeloyl-[acyl-carrier protein] methyl ester + H2O <=> Pimeloyl-[acyl-carrier protein] + Methanol (R09725, EC 3.1.1.85). Catalysed by pimeloyl-[acyl-carrier protein] methyl ester esterase: bioH (ECDH1ME8569_3291).

[Reaction sequence 2]
1) Pimeloyl-[acyl-carrier protein] => 8-Amino-7-oxononanoate. Pimeloyl-[acyl-carrier protein] + L-Alanine <=> 8-Amino-7-oxononanoate + Acyl-carrier protein + CO2 (R10124, EC 2.3.1.47). Catalysed by 8-amino-7-oxononanoate synthase: bioF (ECDH1ME8569_0729).
2) New starting compound: Pimeloyl-CoA => 8-Amino-7-oxononanoate. Pimeloyl-CoA + L-Alanine <=> 8-Amino-7-oxononanoate + CoA + CO2 (R03210, EC 2.3.1.47). Catalysed by 8-amino-7-oxononanoate synthase: bioF.
3) 8-Amino-7-oxononanoate => 7,8-Diaminononanoate. S-Adenosyl-L-methionine + 8-Amino-7-oxononanoate <=> S-Adenosyl-4-methylthio-2-oxobutanoate + 7,8-Diaminononanoate (R03231, EC 2.6.1.62). Catalysed by adenosylmethionine---8-amino-7-oxononanoate aminotransferase: bioA (ECDH1ME8569_0727).
4) 7,8-Diaminononanoate => Dethiobiotin. ATP + 7,8-Diaminononanoate + CO2 <=> ADP + Orthophosphate + Dethiobiotin (R03182, EC 6.3.3.3). Catalysed by dethiobiotin synthetase: ynfK (ECDH1ME8569_1536), bioD (ECDH1ME8569_0731).
5) Dethiobiotin => Biotin. Dethiobiotin + Sulfur donor + 2 S-Adenosyl-L-methionine + 2 e- + 2 H+ <=> Biotin + 2 L-Methionine + 2 5'-Deoxyadenosine (R01078, EC 2.8.1.6). Catalysed by biotin synthase: bioB (ECDH1ME8569_0728).

[Further reactions]
* 8-Amino-7-(carboxyamino)nonanoate => Dethiobiotin. 8-Amino-7-(carboxyamino)nonanoate + ATP <=> Dethiobiotin + ADP + Orthophosphate (R12934, EC 6.3.3.3). Catalysed by dethiobiotin synthetase: ynfK, bioD.
* Biotin => Biotinyl-5'-AMP. ATP + Biotin <=> Diphosphate + Biotinyl-5'-AMP (R01074, EC 6.3.4.15). Catalysed by BirA family transcriptional regulator, biotin operon repressor / biotin---[acetyl-CoA-carboxylase] ligase: birA (ECDH1ME8569_3837).
* Biotinyl-5'-AMP => Holo-[carboxylase]. Biotinyl-5'-AMP + Apo-[carboxylase] <=> AMP + Holo-[carboxylase] (R05145, EC 6.3.4.15). Catalysed by BirA family transcriptional regulator, biotin operon repressor / biotin---[acetyl-CoA-carboxylase] ligase: birA.
* Biotin sulfoxide => Biotin. Biotin sulfoxide + NADPH + H+ <=> Biotin + NADP+ + H2O (R10127, EC 1.-.-.-). Catalysed by biotin/methionine sulfoxide reductase: bisC (ECDH1ME8569_3430).

Name of this pathway: Biotin metabolism - Escherichia coli DH1
KEGG pathway edj00780
Class: Metabolism > Metabolism of cofactors and vitamins

[Modules complete in this genome]
* Biotin biosynthesis, pimeloyl-ACP/CoA => biotin (M00123)
* Pimeloyl-ACP biosynthesis, BioC-BioH pathway, malonyl-ACP => pimeloyl-ACP (M00572)
